One subsystem of KBase model GCF_000252855.1, a genome-scale metabolic model of Riemerella anatipestifer ATCC 11845 = DSM 15868: 6 reactions and 6 genes.
The model file names no subsystems; reactions are grouped by the subsystem or pathway that their identifiers have in BiGG, VMH, KEGG or MetaCyc, so a group may be only a fragment of its pathway.

- UDP-N-acetylglucosamine ⇌ UDP-N-acetyl-D-galactosamine in the cytosol. UDP-N-acetyl-D-glucosamine 4-epimerase (EC 5.1.3.2, 5.1.3.7), encoded by RA0C_RS02855 and RA0C_RS04755.
- NADP + UDP-MurNAc ⇌ NADPH + H+ + UDP-N-acetylglucosamine enolpyruvate in the cytosol. UDP-N-acetylmuramate:NADP+ oxidoreductase (EC 1.1.1.158, 1.3.1.98), encoded by RA0C_RS06805.
- UDP-N-acetylglucosamine + Phosphoenolpyruvate ⇌ Phosphate + UDP-N-acetylglucosamine enolpyruvate in the cytosol. Phosphoenolpyruvate:UDP-N-acetyl-D-glucosamine 1-carboxyvinyl-transferase (EC 2.5.1.7), encoded by RA0C_RS06770.
- H2O + Chitobiose → 2 N-Acetyl-D-glucosamine in the cytosol. chitobiose N-acetylglucosaminohydrolase (EC 3.2.1.52), encoded by RA0C_RS08325.
- D-Glucosamine1-phosphate ⇌ D-Glucosamine phosphate in the cytosol. D-Glucosamine 1-phosphate 1,6-phosphomutase (EC 5.4.2.10), encoded by RA0C_RS06580.
- Acetyl-CoA + D-Glucosamine1-phosphate → CoA + H+ + N-Acetyl-D-glucosamine1-phosphate in the cytosol. Acetyl-CoA:D-glucosamine-1-phosphate N-acetyltransferase (EC 2.3.1.157), no gene assigned.

Genes: RA0C_RS02855, RA0C_RS04755, RA0C_RS06805, RA0C_RS06770, RA0C_RS08325, RA0C_RS06580

Subsystem: Amino sugar and nucleotide sugar metabolism